# Cardiolipin Biosynthesis CL(i-14:0/16:0/22:0/22:0) (SMP0315689)

Organism: Mus musculus
Category: Metabolite Pathway / Metabolic

## Reactions among these elements
1. Dihydroxyacetone phosphate + NADH => Glycerol 3-phosphate + NAD; enzyme: Glycerol-3-phosphate dehydrogenase [NAD(+)], cytoplasmic (Gpd1)
2. Isotetradecanoyl-CoA + Glycerol 3-phosphate => Coenzyme A + LysoPA(i-14:0/0:0); enzyme: Glycerol-3-phosphate acyltransferase

## Proteins
Glycerol-3-phosphate dehydrogenase [NAD(+)], cytoplasmic (Gpd1, P13707); Glycerol-3-phosphate dehydrogenase [NAD(+)], cytoplasmic (Gpd1, Q5DTS5); 1-Acyl-sn-glycerol-3-phosphate acyltransferase epsilon (Agpat5, Q9D1E8); 1-acyl-sn-glycerol-3-phosphate acyltransferase epsilon (Agpat5, Q8CGN6); Phosphatidate cytidylyltransferase 2 (Cds2, Q99L43); Phosphatidate cytidylyltransferase 2 (Cds2, Q6NSU1); CDP-diacylglycerol--glycerol-3-phosphate 3-phosphatidyltransferase, mitochondrial (Pgs1, Q8BHF7); CDP-diacylglycerol--glycerol-3-phosphate 3-phosphatidyltransferase, mitochondrial (Pgs1, Q8R4R7); Phosphatidylglycerophosphatase and protein-tyrosine phosphatase 1 (Ptpmt1, Q66GT5); Phosphatidylglycerophosphatase and protein-tyrosine phosphatase 1 (Ptpmt1, Q9D622); Glycerol-3-phosphate acyltransferase; Cardiolipin synthase

## Genes in the diagram
Gpam, Crls1

## Metabolites
CDP-DG(22:0/22:0); Coenzyme A; Cytidine monophosphate; Cytidine triphosphate; Dihydroxyacetone phosphate; Glycerol 3-phosphate; Hydrogen Ion; Isotetradecanoyl-CoA; LysoPA(i-14:0/0:0); NAD; NADH; PG(16:0/16:0); Phosphate; Pyrophosphate; Water

## Description
Cardiolipin (CL) is an important component of the inner mitochondrial membrane where it constitutes about 20% of the total lipid composition. It is essential for the optimal function of numerous enzymes that are involved in mitochondrial energy metabolism (Wikipedia). Cardiolipin biosynthesis occurs mainly in the mitochondria, but there also exists an alternative synthesis route for CDP-diacylglycerol that takes place in the endoplasmic reticulum. This second route may supplement this pathway. All membrane-localized enzymes are coloured dark green in the image. First, dihydroxyacetone phosphate (or glycerone phosphate) from glycolysis is used by the cytosolic enzyme glycerol-3-phosphate dehydrogenase [NAD(+)] to synthesize sn-glycerol 3-phosphate. Second, the mitochondrial outer membrane enzyme glycerol-3-phosphate acyltransferase esterifies an acyl-group to the sn-1 position of sn-glycerol 3-phosphate to form 1-acyl-sn-glycerol 3-phosphate (lysophosphatidic acid or LPA). Third, the enzyme 1-acyl-sn-glycerol-3-phosphate acyltransferase converts LPA into phosphatidic acid (PA or 1,2-diacyl-sn-glycerol 3-phosphate) by esterifying an acyl-group to the sn-2 position of the glycerol backbone. PA is then transferred to the inner mitochondrial membrane to continue cardiolipin synthesis. Fourth, magnesium-dependent phosphatidate cytidylyltransferase catalyzes the conversion of PA into CDP-diacylglycerol. Fifth, CDP-diacylglycerol--glycerol-3-phosphate 3-phosphatidyltransferase synthesizes phosphatidylglycerophosphate (PGP). Sixth, phosphatidylglycerophosphatase and protein-tyrosine phosphatase dephosphorylates PGP to form phosphatidylglycerol (PG). Last, cardiolipin synthase catalyzes the synthesis of cardiolipin by transferring a phosphatidyl group from a second CDP-diacylglycerol to PG. It requires a divalent metal cation cofactor.

## References
PMID 3027100, PMID 3755721, PMID 3015943, PMID 1721057, PMID 16682971, PMID 16141072